Alcanivorax-pacificus (paromita98/RECONSTRUCTION-OF-GENOME-SCALE-METABOLIC-MODEL): cardiolipin biosynthesis III
Organism: Isoalcanivorax pacificus
33 reactions.

reaction | equation | compartment | EC | gene rule | PMID
rxn06045_c0: CDPdiacylglycerol:sn-glycerol-3-phosphate 3-phosphatidyltransferase | Glycerol-3-phosphate + CDP-diacylglycerol ⇌ CMP + Phosphatidylglycerophosphate | cytosol | 2.7.8.5 | - | -
rxn06080_c0: Phosphatidylglycerophosphate phosphohydrolase | H2O + Phosphatidylglycerophosphate → Phosphate + H+ + Phosphatidylglycerol | cytosol | 3.1.3.27 | - | -
rxn10107_c0: Phosphatidylglycerol phosphate phosphatase (Ecoli) | H2O + Phosphatidylglycerophosphate → Phosphate + H+ + Phospatidylglycerol (Ecoli) | cytosol | 3.1.3.27 | - | -
rxn09108_c0: Phosphatidylglycerol synthase (n-C12:0) | Glycerol-3-phosphate + CDP-1,2-didodecanoylglycerol → CMP + Phosphatidylglycerophosphate didodecanoyl | cytosol | 2.7.8.5 | - | -
rxn09101_c0: phosphatidylglycerol phosphate phosphatase (n-C14:0) | H2O + Phosphatidylglycerophosphate didodecanoyl → Phosphate + H+ + Phosphatidylglycerol didodecanoyl | cytosol | 3.1.3.27 | - | -
rxn09109_c0: Phosphatidylglycerol synthase (n-C14:0) | Glycerol-3-phosphate + CDP-1,2-ditetradecanoylglycerol → CMP + Phosphatidylglycerophosphate ditetradecanoyl | cytosol | 2.7.8.5 | - | -
rxn09102_c0: phosphatidylglycerol phosphate phosphatase (n-C14:0) | H2O + Phosphatidylglycerophosphate ditetradecanoyl → Phosphate + H+ + Phosphatidylglycerol ditetradecanoyl | cytosol | 3.1.3.27 | - | -
rxn09110_c0: Phosphatidylglycerol synthase (n-C14:1) | Glycerol-3-phosphate + CDP-1,2-ditetradec-7-enoylglycerol → CMP + Phosphatidylglycerophosphate ditetradec-7-enoyl | cytosol | 2.7.8.5 | - | -
rxn09103_c0: phosphatidylglycerol phosphate phosphatase (n-C14:1) | H2O + Phosphatidylglycerophosphate ditetradec-7-enoyl → Phosphate + H+ + Phosphatidylglycerol ditetradec-7-enoyl | cytosol | 3.1.3.27 | - | -
rxn09111_c0: Phosphatidylglycerol synthase (n-C16:0) | Glycerol-3-phosphate + CDP-1,2-dihexadecanoylglycerol → CMP + Phosphatidylglycerophosphate dihexadecanoyl | cytosol | 2.7.8.5 | - | -
rxn09104_c0: phosphatidylglycerol phosphate phosphatase (n-C16:0) | H2O + Phosphatidylglycerophosphate dihexadecanoyl → Phosphate + H+ + Phosphatidylglycerol dihexadecanoyl | cytosol | 3.1.3.27 | - | -
rxn09112_c0: Phosphatidylglycerol synthase (n-C16:1) | Glycerol-3-phosphate + CDP-1,2-dihexadec-9-enoylglycerol → CMP + Phosphatidylglycerophosphate dihexadec-9-enoyl | cytosol | 2.7.8.5 | - | -
rxn09105_c0: phosphatidylglycerol phosphate phosphatase (n-C16:1) | H2O + Phosphatidylglycerophosphate dihexadec-9-enoyl → Phosphate + H+ + Phosphatidylglycerol dihexadec-9-enoyl | cytosol | 3.1.3.27 | - | -
rxn09113_c0: Phosphatidylglycerol synthase (n-C18:0) | Glycerol-3-phosphate + CDP-1,2-dioctadecanoylglycerol → CMP + Phosphatidylglycerophosphate dioctadecanoyl | cytosol | 2.7.8.5 | - | -
rxn09106_c0: phosphatidylglycerol phosphate phosphatase (n-C18:0) | H2O + Phosphatidylglycerophosphate dioctadecanoyl → Phosphate + H+ + Phosphatidylglycerol dioctadecanoyl | cytosol | 3.1.3.27 | - | -
rxn09114_c0: Phosphatidylglycerol synthase (n-C18:1) | Glycerol-3-phosphate + CDP-1,2-dioctadec-11-enoylglycerol → CMP + Phosphatidylglycerophosphate dioctadec-11-enoyl | cytosol | 2.7.8.5 | - | -
rxn09107_c0: phosphatidylglycerol phosphate phosphatase (n-C18:1) | H2O + Phosphatidylglycerophosphate dioctadec-11-enoyl → Phosphate + H+ + Phosphatidylglycerol dioctadec-11-enoyl | cytosol | 3.1.3.27 | - | -
rxn10259_c0: isoheptadecanoyl-CDPdiacylglycerol:sn-glycerol-3-phosphate 3-phosphatidyltransferase | Glycerol-3-phosphate + CDP-1,2-diisoheptadecanoylglycerol ⇌ CMP + Diisoheptadecanoylphosphatidylglycerophosphate | cytosol | 2.7.8.5 | - | -
rxn10265_c0: isoheptadecanoyl-Phosphatidylglycerophosphate phosphohydrolase | H2O + Diisoheptadecanoylphosphatidylglycerophosphate → Phosphate + H+ + Diisoheptadecanoylphosphatidylglycerol | cytosol | 3.1.3.27 | - | -
rxn10260_c0: anteisoheptadecanoyl-CDPdiacylglycerol:sn-glycerol-3-phosphate 3-phosphatidyltransferase | Glycerol-3-phosphate + CDP-1,2-dianteisoheptadecanoylglycerol ⇌ CMP + Dianteisoheptadecanoylphosphatidylglycerophosphate | cytosol | 2.7.8.5 | - | -
rxn10266_c0: anteisoheptadecanoyl-Phosphatidylglycerophosphate phosphohydrolase | H2O + Dianteisoheptadecanoylphosphatidylglycerophosphate → Phosphate + H+ + Dianteisoheptadecanoylphosphatidylglycerol | cytosol | 3.1.3.27 | - | -
rxn10261_c0: isotetradecanoyl-CDPdiacylglycerol:sn-glycerol-3-phosphate 3-phosphatidyltransferase | Glycerol-3-phosphate + CDP-1,2-diisotetradecanoylglycerol ⇌ CMP + Diisotetradecanoylphosphatidylglycerophosphate | cytosol | 2.7.8.5 | - | -
rxn10267_c0: isotetradecanoyl-Phosphatidylglycerophosphate phosphohydrolase | H2O + Diisotetradecanoylphosphatidylglycerophosphate → Phosphate + H+ + Diisotetradecanoylphosphatidylglycerol | cytosol | 3.1.3.27 | - | -
rxn10262_c0: isopentadecanoyl-CDPdiacylglycerol:sn-glycerol-3-phosphate 3-phosphatidyltransferase | Glycerol-3-phosphate + CDP-1,2-diisopentadecanoylglycerol ⇌ CMP + Diisopentadecanoylphosphatidylglycerophosphate | cytosol | 2.7.8.5 | - | -
rxn10268_c0: isopentadecanoyl-Phosphatidylglycerophosphate phosphohydrolase | H2O + Diisopentadecanoylphosphatidylglycerophosphate → Phosphate + H+ + Diisopentadecanoylphosphatidylglycerol | cytosol | 3.1.3.27 | - | -
rxn10263_c0: anteisopentadecanoyl-CDPdiacylglycerol:sn-glycerol-3-phosphate 3-phosphatidyltransferase | Glycerol-3-phosphate + CDP-1,2-dianteisopentadecanoylglycerol ⇌ CMP + Dianteisopentadecanoylphosphatidylglycerophosphate | cytosol | 2.7.8.5 | - | -
rxn10269_c0: anteisopentadecanoyl-Phosphatidylglycerophosphate phosphohydrolase | H2O + Dianteisopentadecanoylphosphatidylglycerophosphate → Phosphate + H+ + Dianteisopentadecanoylphosphatidylglycerol | cytosol | 3.1.3.27 | - | -
rxn10264_c0: isohexadecanoyl-CDPdiacylglycerol:sn-glycerol-3-phosphate 3-phosphatidyltransferase | Glycerol-3-phosphate + CDP-1,2-diisohexadecanoylglycerol ⇌ CMP + Diisohexadecanoylphosphatidylglycerophosphate | cytosol | 2.7.8.5 | - | -
rxn10270_c0: isohexadecanoyl-Phosphatidylglycerophosphate phosphohydrolase | H2O + Diisohexadecanoylphosphatidylglycerophosphate → Phosphate + H+ + Diisohexadecanoylphosphatidylglycerol | cytosol | 3.1.3.27 | - | -
rxn20527_c0: PGP phosphatase | H2O + phosphatidylglycerolphosphate (1-oleoyl, 2-palmitoyl) → Phosphate + (2S)-2,3-dihydroxypropyl (2R)-2-(hexadecanoyloxy)-3-[(9Z)-octadec-9-enoyloxy]propyl phosphate | cytosol | 3.1.3.27 | - | -
rxn36936_c0: phosphatidylglycerol phosphatase | H2O + phosphatidylglycerolphosphate (1,2-di-stearoyl) → Phosphate + phosphatidylglycerol (dioctadecanoyl, n-C18:0) | cytosol | 3.1.3.27 | - | -
rxn36937_c0: phosphatidylglycerol phosphatase | H2O + 1,2-dipalmitoyl-phosphatidylglycerol-phosphate → Phosphate + (2R)-2,3-bis(hexadecanoyloxy)propyl (2S)-2,3-dihydroxypropyl phosphate | cytosol | 3.1.3.27 | - | -
rxn36938_c0: phosphatidylglycerol phosphatase | H2O + Phosphatidylglycerophosphate (dihexadec-9-enoyl, n-C16:1) → Phosphate + phosphatidylglycerol (dihexadec-9-enoyl, n-C16:1) | cytosol | 3.1.3.27 | - | -